One subsystem of model_spneumoniaeR6 (BioSystemsUM/biomeneco), a genome-scale metabolic model of an organism or community that the file does not name: 10 reactions and 10 genes.

- ATP + Choline => Choline phosphate + ADP in the inlasmic. ATP+Choline=>ADP+Cholinephosphate (EC 2.7.1.32), encoded by pck [spr1147]. KEGG R01021.
- H+ + Glycerone phosphate + NADPH => NADP+ + sn-Glycerol 3-phosphate in the inlasmic. Glyceronephosphate+NADPH+H+=>sn-Glycerol3-phosphate+NADP+ (EC 1.1.1.94), encoded by spr0218 or gpsA [spr1902]. KEGG R00844.
- CDP-diacylglycerol + sn-Glycerol 3-phosphate => CMP + Phosphatidylglycerophosphate in the inlasmic. CDP-diacylglycerol+sn-Glycerol3-phosphate=>CMP+Phosphatidylglycerophosphate (EC 2.7.8.5), encoded by pgsA [spr2027]. KEGG R01801.
- H2O + Phosphatidylglycerophosphate => Phosphatidylglycerol + Orthophosphate in the inlasmic. Phosphatidylglycerophosphate+H2O=>Phosphatidylglycerol+Orthophosphate (EC 3.1.3.27), encoded by spr1189. KEGG R02029.
- CDP-diacylglycerol + Phosphatidylglycerol => CMP + Cardiolipin in the inlasmic. Phosphatidylglycerol+CDP-diacylglycerol=>Cardiolipin+CMP, no gene assigned. KEGG R02030.
- 2 Phosphatidylglycerol => Glycerol + Cardiolipin in the inlasmic. 2phosphatidylglycerol=>cardiolipin+glycerol, encoded by spr0180. KEGG R07390.
- NADH + H+ + Glycerone phosphate => sn-Glycerol 3-phosphate + NAD+ in the inlasmic. Glyceronephosphate+NADH+H+=>sn-Glycerol3-phosphate+NAD+ (EC 1.1.1.8, 1.1.1.94), encoded by spr0218 or gpsA [spr1902]. KEGG R00842.
- 1,2-Diacyl-sn-glycerol + ATP => Phosphatidate + ADP in the inlasmic. ATP+1,2-Diacyl-sn-glycerol=>ADP+Phosphatidate (EC 2.7.1.107), encoded by dgkA [spr0870]. KEGG R02240.
- H2O + Phosphatidate => 1,2-Diacyl-sn-glycerol + Orthophosphate in the inlasmic. Phosphatidate+H2O=>1,2-Diacyl-sn-glycerol+Orthophosphate (EC 3.1.3.4, 3.1.3.81), encoded by spr1732 or spr0434. KEGG R02239.
- CTP + Phosphatidate => CDP-diacylglycerol + Diphosphate in the inlasmic. CTP+Phosphatidate=>Diphosphate+CDP-diacylglycerol (EC 2.7.7.41), encoded by cdsA [spr0241]. KEGG R01799.

Subsystem: Glycerophospholipid metabolism